One subsystem of v1 (niazchebuet/mazie_CH), a genome-scale metabolic model of Zea mays: 59 reactions and 117 genes (part 2 of 6).
The model file names no subsystems; reactions are grouped by the subsystem or pathway that their identifiers have in BiGG, VMH, KEGG or MetaCyc, so a group may be only a fragment of its pathway.

- ATP + Nicotinate D-Ribonucleoside → ADP + Nicotinate D-Ribonucleotide in the  Mesophyll cytosol. ATP beta-D-ribosylnicotinate 5-phosphotransferase, encoded by GRMZM2G075124 or LOC100191980 or GRMZM2G075124 or LOC100279288 or GRMZM2G075124 or LOC103625941 or GRMZM2G075124 or LOC103635022 or GRMZM2G075124 or LOC100192864 or GRMZM2G075124 or LOC542703 or GRMZM2G075124 or GRMZM2G138676 or GRMZM2G075124 or LOC100273840 or GRMZM2G075124 or LOC103626458 or GRMZM2G075124 or LOC100191498 or GRMZM2G075124 or LOC103653932 or GRMZM2G075124 or LOC100191610 or GRMZM2G075124 or LOC103639636 or GRMZM2G075124 or LOC103644148 or GRMZM2G075124 or LOC542225 or GRMZM2G075124 or LOC100191972 or GRMZM2G075124 or LOC100381527 or GRMZM2G075124 or LOC100381954 or GRMZM2G075124 or LOC100274061 or GRMZM2G075124 or LOC103635432 or GRMZM2G075124 or GRMZM2G147360 or GRMZM2G075124 or LOC100280693 or GRMZM2G075124 or LOC542346 or GRMZM2G075124 or LOC542526 or GRMZM2G075124 or LOC100383522 or GRMZM2G075124 or LOC100286149 or GRMZM2G075124 or LOC100381827 or GRMZM2G075124 or LOC100285265 or GRMZM2G075124 or LOC100381337 or GRMZM2G075124 or LOC542224 or GRMZM2G075124 or LOC100281258 or GRMZM2G075124 or GRMZM2G028926 or GRMZM2G075124 or LOC100384596 or GRMZM2G075124 or LOC100285074 or GRMZM2G075124 or LOC100283967 or GRMZM2G075124 or LOC606407 or GRMZM2G075124 or LOC103638577 or GRMZM2G075124 or LOC100282499 or GRMZM2G075124 or LOC103647175 or GRMZM2G075124 or LOC100281277 or GRMZM2G075124 or gpm300 or LOC100191980 or LOC100279288 or LOC100191980 or LOC103625941 or LOC100191980 or LOC103635022 or LOC100191980 or LOC100192864 or LOC100191980 or LOC542703 or LOC100191980 or GRMZM2G138676 or LOC100191980 or LOC100273840 or LOC100191980 or LOC103626458 or LOC100191980 or LOC100191498 or LOC100191980 or LOC103653932 or LOC100191980 or LOC100191610 or LOC100191980 or LOC103639636 or LOC100191980 or LOC103644148 or LOC100191980 or LOC542225 or LOC100191980 or LOC100191972 or LOC100191980 or LOC100381527 or LOC100191980 or LOC100381954 or LOC100191980 or LOC100274061 or LOC100191980 or LOC103635432 or LOC100191980 or GRMZM2G147360 or LOC100191980 or LOC100280693 or LOC100191980 or LOC542346 or LOC100191980 or LOC542526 or LOC100191980 or LOC100383522 or LOC100191980 or LOC100286149 or LOC100191980 or LOC100381827 or LOC100191980 or LOC100285265 or LOC100191980 or LOC100381337 or LOC100191980 or LOC542224 or LOC100191980 or LOC100281258 or LOC100191980 or GRMZM2G028926 or LOC100191980 or LOC100384596 or LOC100191980 or LOC100285074 or LOC100191980 or LOC100283967 or LOC100191980 or LOC606407 or LOC100191980 or LOC103638577 or LOC100191980 or LOC100282499 or LOC100191980 or LOC103647175 or LOC100191980 or LOC100281277 or LOC100191980 or gpm300 or LOC100279288 or LOC103625941 or LOC100279288 or LOC103635022 or LOC100279288 or LOC100192864 or LOC100279288 or LOC542703 or LOC100279288 or GRMZM2G138676 or LOC100279288 or LOC100273840 or LOC100279288 or LOC103626458 or LOC100279288 or LOC100191498 or LOC100279288 or LOC103653932 or LOC100279288 or LOC100191610 or LOC100279288 or LOC103639636 or LOC100279288 or LOC103644148 or LOC100279288 or LOC542225 or LOC100279288 or LOC100191972 or LOC100279288 or LOC100381527 or LOC100279288 or LOC100381954 or LOC100279288 or LOC100274061 or LOC100279288 or LOC103635432 or LOC100279288 or GRMZM2G147360 or LOC100279288 or LOC100280693 or LOC100279288 or LOC542346 or LOC100279288 or LOC542526 or LOC100279288 or LOC100383522 or LOC100279288 or LOC100286149 or LOC100279288 or LOC100381827 or LOC100279288 or LOC100285265 or LOC100279288 or LOC100381337 or LOC100279288 or LOC542224 or LOC100279288 or LOC100281258 or LOC100279288 or GRMZM2G028926 or LOC100279288 or LOC100384596 or LOC100279288 or LOC100285074 or LOC100279288 or LOC100283967 or LOC100279288 or LOC606407 or LOC100279288 or LOC103638577 or LOC100279288 or LOC100282499 or LOC100279288 or LOC103647175 or LOC100279288 or LOC100281277 or LOC100279288 or gpm300 or LOC103625941 or LOC103635022 or LOC103625941 or LOC100192864 or LOC103625941 or LOC542703 or LOC103625941 or GRMZM2G138676 or LOC103625941 or LOC100273840 or LOC103625941 or LOC103626458 or LOC103625941 or LOC100191498 or LOC103625941 or LOC103653932 or LOC103625941 or LOC100191610 or LOC103625941 or LOC103639636 or LOC103625941 or LOC103644148 or LOC103625941 or LOC542225 or LOC103625941 or LOC100191972 or LOC103625941 or LOC100381527 or LOC103625941 or LOC100381954 or LOC103625941 or LOC100274061 or LOC103625941 or LOC103635432 or LOC103625941 or GRMZM2G147360 or LOC103625941 or LOC100280693 or LOC103625941 or LOC542346 or LOC103625941 or LOC542526 or LOC103625941 or LOC100383522 or LOC103625941 or LOC100286149 or LOC103625941 or LOC100381827 or LOC103625941 or LOC100285265 or LOC103625941 or LOC100381337 or LOC103625941 or LOC542224 or LOC103625941 or LOC100281258 or LOC103625941 or GRMZM2G028926 or LOC103625941 or LOC100384596 or LOC103625941 or LOC100285074 or LOC103625941 or LOC100283967 or LOC103625941 or LOC606407 or LOC103625941 or LOC103638577 or LOC103625941 or LOC100282499 or LOC103625941 or LOC103647175 or LOC103625941 or LOC100281277 or LOC103625941 or gpm300 or LOC103635022 or LOC100192864 or LOC103635022 or LOC542703 or LOC103635022 or GRMZM2G138676 or LOC103635022 or LOC100273840 or LOC103635022 or LOC103626458 or LOC103635022 or LOC100191498 or LOC103635022 or LOC103653932 or LOC103635022 or LOC100191610 or LOC103635022 or LOC103639636 or LOC103635022 or LOC103644148 or LOC103635022 or LOC542225 or LOC103635022 or LOC100191972 or LOC103635022 or LOC100381527 or LOC103635022 or LOC100381954 or LOC103635022 or LOC100274061 or LOC103635022 or LOC103635432 or LOC103635022 or GRMZM2G147360 or LOC103635022 or LOC100280693 or LOC103635022 or LOC542346 or LOC103635022 or LOC542526 or LOC103635022 or LOC100383522 or LOC103635022 or LOC100286149 or LOC103635022 or LOC100381827 or LOC103635022 or LOC100285265 or LOC103635022 or LOC100381337 or LOC103635022 or LOC542224 or LOC103635022 or LOC100281258 or LOC103635022 or GRMZM2G028926 or LOC103635022 or LOC100384596 or LOC103635022 or LOC100285074 or LOC103635022 or LOC100283967 or LOC103635022 or LOC606407 or LOC103635022 or LOC103638577 or LOC103635022 or LOC100282499 or LOC103635022 or LOC103647175 or LOC103635022 or LOC100281277 or LOC103635022 or gpm300 or LOC100192864 or LOC542703 or LOC100192864 or GRMZM2G138676 or LOC100192864 or LOC100273840 or LOC100192864 or LOC103626458 or LOC100192864 or LOC100191498 or LOC100192864 or LOC103653932 or LOC100192864 or LOC100191610 or LOC100192864 or LOC103639636 or LOC100192864 or LOC103644148 or LOC100192864 or LOC542225 or LOC100192864 or LOC100191972 or LOC100192864 or LOC100381527 or LOC100192864 or LOC100381954 or LOC100192864 or LOC100274061 or LOC100192864 or LOC103635432 or LOC100192864 or GRMZM2G147360 or LOC100192864 or LOC100280693 or LOC100192864 or LOC542346 or LOC100192864 or LOC542526 or LOC100192864 or LOC100383522 or LOC100192864 or LOC100286149 or LOC100192864 or LOC100381827 or LOC100192864 or LOC100285265 or LOC100192864 or LOC100381337 or LOC100192864 or LOC542224 or LOC100192864 or LOC100281258 or LOC100192864 or GRMZM2G028926 or LOC100192864 or LOC100384596 or LOC100192864 or LOC100285074 or LOC100192864 or LOC100283967 or LOC100192864 or LOC606407 or LOC100192864 or LOC103638577 or LOC100192864 or LOC100282499 or LOC100192864 or LOC103647175 or LOC100192864 or LOC100281277 or LOC100192864 or gpm300 or LOC542703 or GRMZM2G138676 or LOC542703 or LOC100273840 or LOC542703 or LOC103626458 or LOC542703 or LOC100191498 or LOC542703 or LOC103653932 or LOC542703 or LOC100191610 or LOC542703 or LOC103639636 or LOC542703 or LOC103644148 or LOC542703 or LOC542225 or LOC542703 or LOC100191972 or LOC542703 or LOC100381527 or LOC542703 or LOC100381954 or LOC542703 or LOC100274061 or LOC542703 or LOC103635432 or LOC542703 or GRMZM2G147360 or LOC542703 or LOC100280693 or LOC542703 or LOC542346 or LOC542703 or LOC542526 or LOC542703 or LOC100383522 or LOC542703 or LOC100286149 or LOC542703 or LOC100381827 or LOC542703 or LOC100285265 or LOC542703 or LOC100381337 or LOC542703 or LOC542224 or LOC542703 or LOC100281258 or LOC542703 or GRMZM2G028926 or LOC542703 or LOC100384596 or LOC542703 or LOC100285074 or LOC542703 or LOC100283967 or LOC542703 or LOC606407 or LOC542703 or LOC103638577 or LOC542703 or LOC100282499 or LOC542703 or LOC103647175 or LOC542703 or LOC100281277 or LOC542703 or gpm300 or GRMZM2G138676 or LOC100273840 or GRMZM2G138676 or LOC103626458 or GRMZM2G138676 or LOC100191498 or GRMZM2G138676 or LOC103653932 or GRMZM2G138676 or LOC100191610 or GRMZM2G138676 or LOC103639636 or GRMZM2G138676 or LOC103644148 or GRMZM2G138676 or LOC542225 or GRMZM2G138676 or LOC100191972 or GRMZM2G138676 or LOC100381527 or GRMZM2G138676 or LOC100381954 or GRMZM2G138676 or LOC100274061 or GRMZM2G138676 or LOC103635432 or GRMZM2G138676 or GRMZM2G147360 or GRMZM2G138676 or LOC100280693 or GRMZM2G138676 or LOC542346 or GRMZM2G138676 or LOC542526 or GRMZM2G138676 or LOC100383522 or GRMZM2G138676 or LOC100286149 or GRMZM2G138676 or LOC100381827 or GRMZM2G138676 or LOC100285265 or GRMZM2G138676 or LOC100381337 or GRMZM2G138676 or LOC542224 or GRMZM2G138676 or LOC100281258 or GRMZM2G138676 or GRMZM2G028926 or GRMZM2G138676 or LOC100384596 or GRMZM2G138676 or LOC100285074 or GRMZM2G138676 or LOC100283967 or GRMZM2G138676 or LOC606407 or GRMZM2G138676 or LOC103638577 or GRMZM2G138676 or LOC100282499 or GRMZM2G138676 or LOC103647175 or GRMZM2G138676 or LOC100281277 or GRMZM2G138676 or gpm300 or LOC100273840 or LOC103626458 or LOC100273840 or LOC100191498 or LOC100273840 or LOC103653932 or LOC100273840 or LOC100191610 or LOC100273840 or LOC103639636 or LOC100273840 or LOC103644148 or LOC100273840 or LOC542225 or LOC100273840 or LOC100191972 or LOC100273840 or LOC100381527 or LOC100273840 or LOC100381954 or LOC100273840 or LOC100274061 or LOC100273840 or LOC103635432 or LOC100273840 or GRMZM2G147360 or LOC100273840 or LOC100280693 or LOC100273840 or LOC542346 or LOC100273840 or LOC542526 or LOC100273840 or LOC100383522 or LOC100273840 or LOC100286149 or LOC100273840 or LOC100381827 or LOC100273840 or LOC100285265 or LOC100273840 or LOC100381337 or LOC100273840 or LOC542224 or LOC100273840 or LOC100281258 or LOC100273840 or GRMZM2G028926 or LOC100273840 or LOC100384596 or LOC100273840 or LOC100285074 or LOC100273840 or LOC100283967 or LOC100273840 or LOC606407 or LOC100273840 or LOC103638577 or LOC100273840 or LOC100282499 or LOC100273840 or LOC103647175 or LOC100273840 or LOC100281277 or LOC100273840 or gpm300 or LOC103626458 or LOC100191498 or LOC103626458 or LOC103653932 or LOC103626458 or LOC100191610 or LOC103626458 or LOC103639636 or LOC103626458 or LOC103644148 or LOC103626458 or LOC542225 or LOC103626458 or LOC100191972 or LOC103626458 or LOC100381527 or LOC103626458 or LOC100381954 or LOC103626458 or LOC100274061 or LOC103626458 or LOC103635432 or LOC103626458 or GRMZM2G147360 or LOC103626458 or LOC100280693 or LOC103626458 or LOC542346 or LOC103626458 or LOC542526 or LOC103626458 or LOC100383522 or LOC103626458 or LOC100286149 or LOC103626458 or LOC100381827 or LOC103626458 or LOC100285265 or LOC103626458 or LOC100381337 or LOC103626458 or LOC542224 or LOC103626458 or LOC100281258 or LOC103626458 or GRMZM2G028926 or LOC103626458 or LOC100384596 or LOC103626458 or LOC100285074 or LOC103626458 or LOC100283967 or LOC103626458 or LOC606407 or LOC103626458 or LOC103638577 or LOC103626458 or LOC100282499 or LOC103626458 or LOC103647175 or LOC103626458 or LOC100281277 or LOC103626458 or gpm300 or LOC100191498 or LOC103653932 or LOC100191498 or LOC100191610 or LOC100191498 or LOC103639636 or LOC100191498 or LOC103644148 or LOC100191498 or LOC542225 or LOC100191498 or LOC100191972 or LOC100191498 or LOC100381527 or LOC100191498 or LOC100381954 or LOC100191498 or LOC100274061 or LOC100191498 or LOC103635432 or LOC100191498 or GRMZM2G147360 or LOC100191498 or LOC100280693 or LOC100191498 or LOC542346 or LOC100191498 or LOC542526 or LOC100191498 or LOC100383522 or LOC100191498 or LOC100286149 or LOC100191498 or LOC100381827 or LOC100191498 or LOC100285265 or LOC100191498 or LOC100381337 or LOC100191498 or LOC542224 or LOC100191498 or LOC100281258 or LOC100191498 or GRMZM2G028926 or LOC100191498 or LOC100384596 or LOC100191498 or LOC100285074 or LOC100191498 or LOC100283967 or LOC100191498 or LOC606407 or LOC100191498 or LOC103638577 or LOC100191498 or LOC100282499 or LOC100191498 or LOC103647175 or LOC100191498 or LOC100281277 or LOC100191498 or gpm300 or LOC103653932 or LOC100191610 or LOC103653932 or LOC103639636 or LOC103653932 or LOC103644148 or LOC103653932 or LOC542225 or LOC103653932 or LOC100191972 or LOC103653932 or LOC100381527 or LOC103653932 or LOC100381954 or LOC103653932 or LOC100274061 or LOC103653932 or LOC103635432 or LOC103653932 or GRMZM2G147360 or LOC103653932 or LOC100280693 or LOC103653932 or LOC542346 or LOC103653932 or LOC542526 or LOC103653932 or LOC100383522 or LOC103653932 or LOC100286149 or LOC103653932 or LOC100381827 or LOC103653932 or LOC100285265 or LOC103653932 or LOC100381337 or LOC103653932 or LOC542224 or LOC103653932 or LOC100281258 or LOC103653932 or GRMZM2G028926 or LOC103653932 or LOC100384596 or LOC103653932 or LOC100285074 or LOC103653932 or LOC100283967 or LOC103653932 or LOC606407 or LOC103653932 or LOC103638577 or LOC103653932 or LOC100282499 or LOC103653932 or LOC103647175 or LOC103653932 or LOC100281277 or LOC103653932 or gpm300 or LOC100191610 or LOC103639636 or LOC100191610 or LOC103644148 or LOC100191610 or LOC542225 or LOC100191610 or LOC100191972 or LOC100191610 or LOC100381527 or LOC100191610 or LOC100381954 or LOC100191610 or LOC100274061 or LOC100191610 or LOC103635432 or LOC100191610 or GRMZM2G147360 or LOC100191610 or LOC100280693 or LOC100191610 or LOC542346 or LOC100191610 or LOC542526 or LOC100191610 or LOC100383522 or LOC100191610 or LOC100286149 or LOC100191610 or LOC100381827 or LOC100191610 or LOC100285265 or LOC100191610 or LOC100381337 or LOC100191610 or LOC542224 or LOC100191610 or LOC100281258 or LOC100191610 or GRMZM2G028926 or LOC100191610 or LOC100384596 or LOC100191610 or LOC100285074 or LOC100191610 or LOC100283967 or LOC100191610 or LOC606407 or LOC100191610 or LOC103638577 or LOC100191610 or LOC100282499 or LOC100191610 or LOC103647175 or LOC100191610 or LOC100281277 or LOC100191610 or gpm300 or LOC103639636 or LOC103644148 or LOC103639636 or LOC542225 or LOC103639636 or LOC100191972 or LOC103639636 or LOC100381527 or LOC103639636 or LOC100381954 or LOC103639636 or LOC100274061 or LOC103639636 or LOC103635432 or LOC103639636 or GRMZM2G147360 or LOC103639636 or LOC100280693 or LOC103639636 or LOC542346 or LOC103639636 or LOC542526 or LOC103639636 or LOC100383522 or LOC103639636 or LOC100286149 or LOC103639636 or LOC100381827 or LOC103639636 or LOC100285265 or LOC103639636 or LOC100381337 or LOC103639636 or LOC542224 or LOC103639636 or LOC100281258 or LOC103639636 or GRMZM2G028926 or LOC103639636 or LOC100384596 or LOC103639636 or LOC100285074 or LOC103639636 or LOC100283967 or LOC103639636 or LOC606407 or LOC103639636 or LOC103638577 or LOC103639636 or LOC100282499 or LOC103639636 or LOC103647175 or LOC103639636 or LOC100281277 or LOC103639636 or gpm300 or LOC103644148 or LOC542225 or LOC103644148 or LOC100191972 or LOC103644148 or LOC100381527 or LOC103644148 or LOC100381954 or LOC103644148 or LOC100274061 or LOC103644148 or LOC103635432 or LOC103644148 or GRMZM2G147360 or LOC103644148 or LOC100280693 or LOC103644148 or LOC542346 or LOC103644148 or LOC542526 or LOC103644148 or LOC100383522 or LOC103644148 or LOC100286149 or LOC103644148 or LOC100381827 or LOC103644148 or LOC100285265 or LOC103644148 or LOC100381337 or LOC103644148 or LOC542224 or LOC103644148 or LOC100281258 or LOC103644148 or GRMZM2G028926 or LOC103644148 or LOC100384596 or LOC103644148 or LOC100285074 or LOC103644148 or LOC100283967 or LOC103644148 or LOC606407 or LOC103644148 or LOC103638577 or LOC103644148 or LOC100282499 or LOC103644148 or LOC103647175 or LOC103644148 or LOC100281277 or LOC103644148 or gpm300 or LOC542225 or LOC100191972 or LOC542225 or LOC100381527 or LOC542225 or LOC100381954 or LOC542225 or LOC100274061 or LOC542225 or LOC103635432 or LOC542225 or GRMZM2G147360 or LOC542225 or LOC100280693 or LOC542225 or LOC542346 or LOC542225 or LOC542526 or LOC542225 or LOC100383522 or LOC542225 or LOC100286149 or LOC542225 or LOC100381827 or LOC542225 or LOC100285265 or LOC542225 or LOC100381337 or LOC542225 or LOC542224 or LOC542225 or LOC100281258 or LOC542225 or GRMZM2G028926 or LOC542225 or LOC100384596 or LOC542225 or LOC100285074 or LOC542225 or LOC100283967 or LOC542225 or LOC606407 or LOC542225 or LOC103638577 or LOC542225 or LOC100282499 or LOC542225 or LOC103647175 or LOC542225 or LOC100281277 or LOC542225 or gpm300 or LOC100191972 or LOC100381527 or LOC100191972 or LOC100381954 or LOC100191972 or LOC100274061 or LOC100191972 or LOC103635432 or LOC100191972 or GRMZM2G147360 or LOC100191972 or LOC100280693 or LOC100191972 or LOC542346 or LOC100191972 or LOC542526 or LOC100191972 or LOC100383522 or LOC100191972 or LOC100286149 or LOC100191972 or LOC100381827 or LOC100191972 or LOC100285265 or LOC100191972 or LOC100381337 or LOC100191972 or LOC542224 or LOC100191972 or LOC100281258 or LOC100191972 or GRMZM2G028926 or LOC100191972 or LOC100384596 or LOC100191972 or LOC100285074 or LOC100191972 or LOC100283967 or LOC100191972 or LOC606407 or LOC100191972 or LOC103638577 or LOC100191972 or LOC100282499 or LOC100191972 or LOC103647175 or LOC100191972 or LOC100281277 or LOC100191972 or gpm300 or LOC100381527 or LOC100381954 or LOC100381527 or LOC100274061 or LOC100381527 or LOC103635432 or LOC100381527 or GRMZM2G147360 or LOC100381527 or LOC100280693 or LOC100381527 or LOC542346 or LOC100381527 or LOC542526 or LOC100381527 or LOC100383522 or LOC100381527 or LOC100286149 or LOC100381527 or LOC100381827 or LOC100381527 or LOC100285265 or LOC100381527 or LOC100381337 or LOC100381527 or LOC542224 or LOC100381527 or LOC100281258 or LOC100381527 or GRMZM2G028926 or LOC100381527 or LOC100384596 or LOC100381527 or LOC100285074 or LOC100381527 or LOC100283967 or LOC100381527 or LOC606407 or LOC100381527 or LOC103638577 or LOC100381527 or LOC100282499 or LOC100381527 or LOC103647175 or LOC100381527 or LOC100281277 or LOC100381527 or gpm300 or LOC100381954 or LOC100274061 or LOC100381954 or LOC103635432 or LOC100381954 or GRMZM2G147360 or LOC100381954 or LOC100280693 or LOC100381954 or LOC542346 or LOC100381954 or LOC542526 or LOC100381954 or LOC100383522 or LOC100381954 or LOC100286149 or LOC100381954 or LOC100381827 or LOC100381954 or LOC100285265 or LOC100381954 or LOC100381337 or LOC100381954 or LOC542224 or LOC100381954 or LOC100281258 or LOC100381954 or GRMZM2G028926 or LOC100381954 or LOC100384596 or LOC100381954 or LOC100285074 or LOC100381954 or LOC100283967 or LOC100381954 or LOC606407 or LOC100381954 or LOC103638577 or LOC100381954 or LOC100282499 or LOC100381954 or LOC103647175 or LOC100381954 or LOC100281277 or LOC100381954 or gpm300 or LOC100274061 or LOC103635432 or LOC100274061 or GRMZM2G147360 or LOC100274061 or LOC100280693 or LOC100274061 or LOC542346 or LOC100274061 or LOC542526 or LOC100274061 or LOC100383522 or LOC100274061 or LOC100286149 or LOC100274061 or LOC100381827 or LOC100274061 or LOC100285265 or LOC100274061 or LOC100381337 or LOC100274061 or LOC542224 or LOC100274061 or LOC100281258 or LOC100274061 or GRMZM2G028926 or LOC100274061 or LOC100384596 or LOC100274061 or LOC100285074 or LOC100274061 or LOC100283967 or LOC100274061 or LOC606407 or LOC100274061 or LOC103638577 or LOC100274061 or LOC100282499 or LOC100274061 or LOC103647175 or LOC100274061 or LOC100281277 or LOC100274061 or gpm300 or LOC103635432 or GRMZM2G147360 or LOC103635432 or LOC100280693 or LOC103635432 or LOC542346 or LOC103635432 or LOC542526 or LOC103635432 or LOC100383522 or LOC103635432 or LOC100286149 or LOC103635432 or LOC100381827 or LOC103635432 or LOC100285265 or LOC103635432 or LOC100381337 or LOC103635432 or LOC542224 or LOC103635432 or LOC100281258 or LOC103635432 or GRMZM2G028926 or LOC103635432 or LOC100384596 or LOC103635432 or LOC100285074 or LOC103635432 or LOC100283967 or LOC103635432 or LOC606407 or LOC103635432 or LOC103638577 or LOC103635432 or LOC100282499 or LOC103635432 or LOC103647175 or LOC103635432 or LOC100281277 or LOC103635432 or gpm300 or GRMZM2G147360 or LOC100280693 or GRMZM2G147360 or LOC542346 or GRMZM2G147360 or LOC542526 or GRMZM2G147360 or LOC100383522 or GRMZM2G147360 or LOC100286149 or GRMZM2G147360 or LOC100381827 or GRMZM2G147360 or LOC100285265 or GRMZM2G147360 or LOC100381337 or GRMZM2G147360 or LOC542224 or GRMZM2G147360 or LOC100281258 or GRMZM2G147360 or GRMZM2G028926 or GRMZM2G147360 or LOC100384596 or GRMZM2G147360 or LOC100285074 or GRMZM2G147360 or LOC100283967 or GRMZM2G147360 or LOC606407 or GRMZM2G147360 or LOC103638577 or GRMZM2G147360 or LOC100282499 or GRMZM2G147360 or LOC103647175 or GRMZM2G147360 or LOC100281277 or GRMZM2G147360 or gpm300 or LOC100280693 or LOC542346 or LOC100280693 or LOC542526 or LOC100280693 or LOC100383522 or LOC100280693 or LOC100286149 or LOC100280693 or LOC100381827 or LOC100280693 or LOC100285265 or LOC100280693 or LOC100381337 or LOC100280693 or LOC542224 or LOC100280693 or LOC100281258 or LOC100280693 or GRMZM2G028926 or LOC100280693 or LOC100384596 or LOC100280693 or LOC100285074 or LOC100280693 or LOC100283967 or LOC100280693 or LOC606407 or LOC100280693 or LOC103638577 or LOC100280693 or LOC100282499 or LOC100280693 or LOC103647175 or LOC100280693 or LOC100281277 or LOC100280693 or gpm300 or LOC542346 or LOC542526 or LOC542346 or LOC100383522 or LOC542346 or LOC100286149 or LOC542346 or LOC100381827 or LOC542346 or LOC100285265 or LOC542346 or LOC100381337 or LOC542346 or LOC542224 or LOC542346 or LOC100281258 or LOC542346 or GRMZM2G028926 or LOC542346 or LOC100384596 or LOC542346 or LOC100285074 or LOC542346 or LOC100283967 or LOC542346 or LOC606407 or LOC542346 or LOC103638577 or LOC542346 or LOC100282499 or LOC542346 or LOC103647175 or LOC542346 or LOC100281277 or LOC542346 or gpm300 or LOC542526 or LOC100383522 or LOC542526 or LOC100286149 or LOC542526 or LOC100381827 or LOC542526 or LOC100285265 or LOC542526 or LOC100381337 or LOC542526 or LOC542224 or LOC542526 or LOC100281258 or LOC542526 or GRMZM2G028926 or LOC542526 or LOC100384596 or LOC542526 or LOC100285074 or LOC542526 or LOC100283967 or LOC542526 or LOC606407 or LOC542526 or LOC103638577 or LOC542526 or LOC100282499 or LOC542526 or LOC103647175 or LOC542526 or LOC100281277 or LOC542526 or gpm300 or LOC100383522 or LOC100286149 or LOC100383522 or LOC100381827 or LOC100383522 or LOC100285265 or LOC100383522 or LOC100381337 or LOC100383522 or LOC542224 or LOC100383522 or LOC100281258 or LOC100383522 or GRMZM2G028926 or LOC100383522 or LOC100384596 or LOC100383522 or LOC100285074 or LOC100383522 or LOC100283967 or LOC100383522 or LOC606407 or LOC100383522 or LOC103638577 or LOC100383522 or LOC100282499 or LOC100383522 or LOC103647175 or LOC100383522 or LOC100281277 or LOC100383522 or gpm300 or LOC100286149 or LOC100381827 or LOC100286149 or LOC100285265 or LOC100286149 or LOC100381337 or LOC100286149 or LOC542224 or LOC100286149 or LOC100281258 or LOC100286149 or GRMZM2G028926 or LOC100286149 or LOC100384596 or LOC100286149 or LOC100285074 or LOC100286149 or LOC100283967 or LOC100286149 or LOC606407 or LOC100286149 or LOC103638577 or LOC100286149 or LOC100282499 or LOC100286149 or LOC103647175 or LOC100286149 or LOC100281277 or LOC100286149 or gpm300 or LOC100381827 or LOC100285265 or LOC100381827 or LOC100381337 or LOC100381827 or LOC542224 or LOC100381827 or LOC100281258 or LOC100381827 or GRMZM2G028926 or LOC100381827 or LOC100384596 or LOC100381827 or LOC100285074 or LOC100381827 or LOC100283967 or LOC100381827 or LOC606407 or LOC100381827 or LOC103638577 or LOC100381827 or LOC100282499 or LOC100381827 or LOC103647175 or LOC100381827 or LOC100281277 or LOC100381827 or gpm300 or LOC100285265 or LOC100381337 or LOC100285265 or LOC542224 or LOC100285265 or LOC100281258 or LOC100285265 or GRMZM2G028926 or LOC100285265 or LOC100384596 or LOC100285265 or LOC100285074 or LOC100285265 or LOC100283967 or LOC100285265 or LOC606407 or LOC100285265 or LOC103638577 or LOC100285265 or LOC100282499 or LOC100285265 or LOC103647175 or LOC100285265 or LOC100281277 or LOC100285265 or gpm300 or LOC100381337 or LOC542224 or LOC100381337 or LOC100281258 or LOC100381337 or GRMZM2G028926 or LOC100381337 or LOC100384596 or LOC100381337 or LOC100285074 or LOC100381337 or LOC100283967 or LOC100381337 or LOC606407 or LOC100381337 or LOC103638577 or LOC100381337 or LOC100282499 or LOC100381337 or LOC103647175 or LOC100381337 or LOC100281277 or LOC100381337 or gpm300 or LOC542224 or LOC100281258 or LOC542224 or GRMZM2G028926 or LOC542224 or LOC100384596 or LOC542224 or LOC100285074 or LOC542224 or LOC100283967 or LOC542224 or LOC606407 or LOC542224 or LOC103638577 or LOC542224 or LOC100282499 or LOC542224 or LOC103647175 or LOC542224 or LOC100281277 or LOC542224 or gpm300 or LOC100281258 or GRMZM2G028926 or LOC100281258 or LOC100384596 or LOC100281258 or LOC100285074 or LOC100281258 or LOC100283967 or LOC100281258 or LOC606407 or LOC100281258 or LOC103638577 or LOC100281258 or LOC100282499 or LOC100281258 or LOC103647175 or LOC100281258 or LOC100281277 or LOC100281258 or gpm300 or GRMZM2G028926 or LOC100384596 or GRMZM2G028926 or LOC100285074 or GRMZM2G028926 or LOC100283967 or GRMZM2G028926 or LOC606407 or GRMZM2G028926 or LOC103638577 or GRMZM2G028926 or LOC100282499 or GRMZM2G028926 or LOC103647175 or GRMZM2G028926 or LOC100281277 or GRMZM2G028926 or gpm300 or LOC100384596 or LOC100285074 or LOC100384596 or LOC100283967 or LOC100384596 or LOC606407 or LOC100384596 or LOC103638577 or LOC100384596 or LOC100282499 or LOC100384596 or LOC103647175 or LOC100384596 or LOC100281277 or LOC100384596 or gpm300 or LOC100285074 or LOC100283967 or LOC100285074 or LOC606407 or LOC100285074 or LOC103638577 or LOC100285074 or LOC100282499 or LOC100285074 or LOC103647175 or LOC100285074 or LOC100281277 or LOC100285074 or gpm300 or LOC100283967 or LOC606407 or LOC100283967 or LOC103638577 or LOC100283967 or LOC100282499 or LOC100283967 or LOC103647175 or LOC100283967 or LOC100281277 or LOC100283967 or gpm300 or LOC606407 or LOC103638577 or LOC606407 or LOC100282499 or LOC606407 or LOC103647175 or LOC606407 or LOC100281277 or LOC606407 or gpm300 or LOC103638577 or LOC100282499 or LOC103638577 or LOC103647175 or LOC103638577 or LOC100281277 or LOC103638577 or gpm300 or LOC100282499 or LOC103647175 or LOC100282499 or LOC100281277 or LOC100282499 or gpm300 or LOC103647175 or LOC100281277 or LOC103647175 or gpm300 or LOC100281277 or gpm300.
- H2O + Nicotinamide D-Ribonucleotide → Ammonia + Nicotinate D-Ribonucleotide in the  Mesophyll cytosol. Nicotinamide-D-ribonucleotide amidohydrolase, no gene assigned.
- H2O + Nicotinamide D-Ribonucleotide → Orthophosphate + Nicotinamide_Ribose in the  Mesophyll cytosol. Nicotinamide ribonucleotide phosphohydrolase, encoded by LOC100284704 or LOC100280755.
- H2O + Nicotinamide_Ribose → D-Ribose + Niacinamide in the  Mesophyll cytosol. N-ribosylnicotinamide ribohydrolase, no gene assigned.
- ATP + NAD → ADP + NADP in the  Bundle sheath cytosol. ATP NAD+ 2'-phosphotransferase, encoded by LOC103640455 or LOC100194359 or LOC103640455 or LOC100194359 or LOC103640455 or LOC100281602 or LOC103640455 or LOC103654587 or LOC103640455 or LOC103654587 or LOC103640455 or LOC100285591 or LOC103640455 or LOC103646963 or LOC103640455 or LOC100193842 or LOC100194359 or LOC100194359 or LOC100194359 or LOC100281602 or LOC100194359 or LOC103654587 or LOC100194359 or LOC103654587 or LOC100194359 or LOC100285591 or LOC100194359 or LOC103646963 or LOC100194359 or LOC100193842 or LOC100194359 or LOC100281602 or LOC100194359 or LOC103654587 or LOC100194359 or LOC103654587 or LOC100194359 or LOC100285591 or LOC100194359 or LOC103646963 or LOC100194359 or LOC100193842 or LOC100281602 or LOC103654587 or LOC100281602 or LOC103654587 or LOC100281602 or LOC100285591 or LOC100281602 or LOC103646963 or LOC100281602 or LOC100193842 or LOC103654587 or LOC103654587 or LOC103654587 or LOC100285591 or LOC103654587 or LOC103646963 or LOC103654587 or LOC100193842 or LOC103654587 or LOC100285591 or LOC103654587 or LOC103646963 or LOC103654587 or LOC100193842 or LOC100285591 or LOC103646963 or LOC100285591 or LOC100193842 or LOC103646963 or LOC100193842.
- ATP + NAD → NADP + ADP in the  Bundle sheath plastid. ATP NAD+ 2'-phosphotransferase, encoded by LOC103640455 or LOC100194359 or LOC103640455 or LOC100194359 or LOC103640455 or LOC100281602 or LOC103640455 or LOC103654587 or LOC103640455 or LOC103654587 or LOC103640455 or LOC100285591 or LOC103640455 or LOC103646963 or LOC103640455 or LOC100193842 or LOC100194359 or LOC100194359 or LOC100194359 or LOC100281602 or LOC100194359 or LOC103654587 or LOC100194359 or LOC103654587 or LOC100194359 or LOC100285591 or LOC100194359 or LOC103646963 or LOC100194359 or LOC100193842 or LOC100194359 or LOC100281602 or LOC100194359 or LOC103654587 or LOC100194359 or LOC103654587 or LOC100194359 or LOC100285591 or LOC100194359 or LOC103646963 or LOC100194359 or LOC100193842 or LOC100281602 or LOC103654587 or LOC100281602 or LOC103654587 or LOC100281602 or LOC100285591 or LOC100281602 or LOC103646963 or LOC100281602 or LOC100193842 or LOC103654587 or LOC103654587 or LOC103654587 or LOC100285591 or LOC103654587 or LOC103646963 or LOC103654587 or LOC100193842 or LOC103654587 or LOC100285591 or LOC103654587 or LOC103646963 or LOC103654587 or LOC100193842 or LOC100285591 or LOC103646963 or LOC100285591 or LOC100193842 or LOC103646963 or LOC100193842.
- ATP + NAD → ADP + NADP in the  Mesophyll cytosol. ATP NAD+ 2'-phosphotransferase, encoded by LOC103640455 or LOC100194359 or LOC103640455 or LOC100194359 or LOC103640455 or LOC100281602 or LOC103640455 or LOC103654587 or LOC103640455 or LOC103654587 or LOC103640455 or LOC100285591 or LOC103640455 or LOC103646963 or LOC103640455 or LOC100193842 or LOC100194359 or LOC100194359 or LOC100194359 or LOC100281602 or LOC100194359 or LOC103654587 or LOC100194359 or LOC103654587 or LOC100194359 or LOC100285591 or LOC100194359 or LOC103646963 or LOC100194359 or LOC100193842 or LOC100194359 or LOC100281602 or LOC100194359 or LOC103654587 or LOC100194359 or LOC103654587 or LOC100194359 or LOC100285591 or LOC100194359 or LOC103646963 or LOC100194359 or LOC100193842 or LOC100281602 or LOC103654587 or LOC100281602 or LOC103654587 or LOC100281602 or LOC100285591 or LOC100281602 or LOC103646963 or LOC100281602 or LOC100193842 or LOC103654587 or LOC103654587 or LOC103654587 or LOC100285591 or LOC103654587 or LOC103646963 or LOC103654587 or LOC100193842 or LOC103654587 or LOC100285591 or LOC103654587 or LOC103646963 or LOC103654587 or LOC100193842 or LOC100285591 or LOC103646963 or LOC100285591 or LOC100193842 or LOC103646963 or LOC100193842.
- NAD + ATP → NADP + ADP in the  Mesophyll plastid. ATP NAD+ 2'-phosphotransferase, encoded by LOC103640455 or LOC100194359 or LOC103640455 or LOC100194359 or LOC103640455 or LOC100281602 or LOC103640455 or LOC103654587 or LOC103640455 or LOC103654587 or LOC103640455 or LOC100285591 or LOC103640455 or LOC103646963 or LOC103640455 or LOC100193842 or LOC100194359 or LOC100194359 or LOC100194359 or LOC100281602 or LOC100194359 or LOC103654587 or LOC100194359 or LOC103654587 or LOC100194359 or LOC100285591 or LOC100194359 or LOC103646963 or LOC100194359 or LOC100193842 or LOC100194359 or LOC100281602 or LOC100194359 or LOC103654587 or LOC100194359 or LOC103654587 or LOC100194359 or LOC100285591 or LOC100194359 or LOC103646963 or LOC100194359 or LOC100193842 or LOC100281602 or LOC103654587 or LOC100281602 or LOC103654587 or LOC100281602 or LOC100285591 or LOC100281602 or LOC103646963 or LOC100281602 or LOC100193842 or LOC103654587 or LOC103654587 or LOC103654587 or LOC100285591 or LOC103654587 or LOC103646963 or LOC103654587 or LOC100193842 or LOC103654587 or LOC100285591 or LOC103654587 or LOC103646963 or LOC103654587 or LOC100193842 or LOC100285591 or LOC103646963 or LOC100285591 or LOC100193842 or LOC103646963 or LOC100193842.
- NAD + NADPH → NADH + NADP in the  Bundle sheath cytosol. NADPH NAD+ oxidoreductase, no gene assigned.
- NADPH + NAD → NADP + NADH in the  Bundle sheath plastid. NADPH NAD+ oxidoreductase, no gene assigned.
- NAD + NADPH → NADH + NADP in the  Mesophyll plastid. NADPH NAD+ oxidoreductase, no gene assigned.

Subsystem: Nicotinate and nicotinamide metabolism